One subsystem of . (ModelSEED/MicrobiomeNotebooks), a genome-scale metabolic model of Segatella copri DSM 18205: 15 reactions and 15 genes.
The model file names no subsystems; reactions are grouped by the subsystem or pathway that their identifiers have in BiGG, VMH, KEGG or MetaCyc, so a group may be only a fragment of its pathway.

1. phosphoenolpyruvate:D-arabinose-5-phosphate C-(1-carboxyvinyl)transferase (phosphate-hydrolysing, 2-carboxy-2-oxoethyl-forming), EC 2.5.1.55, 4.1.2.16
   H2O + Phosphoenolpyruvate + D-Arabinose5-phosphate → Phosphate + 3-Deoxy-D-manno-octulosonate8-phosphate  (cytosol)
   Genes: IHFGKI_02230

2. 3-Deoxy-D-manno-octulosonate-8-phosphate 8-phosphohydrolase, EC 3.1.3.45
   H2O + 3-Deoxy-D-manno-octulosonate8-phosphate → Phosphate + KDO  (cytosol)
   Genes: IHFGKI_05670

3. CTP:3-deoxy-D-manno-octulosonate cytidylyltransferase, EC 2.7.7.38
   CTP + KDO → PPi + H+ + CMP-KDO  (cytosol)
   Genes: IHFGKI_03950

4. CMP-3-deoxy-D-manno-oct-2-ulosonate:(KDO)-lipid IVA 3-deoxy-D-manno-oct-2-ulosonate transferase, EC 2.4.99.13
   CMP-KDO + KDO-lipid IV(A) ⇌ CMP + H+ + kdo2-lipid iva  (cytosol)
   Genes: IHFGKI_13960

5. Endotoxin Synthesis (lauroyl transferase), EC 2.3.1.-, 2.3.1.241
   kdo2-lipid iva + Dodecanoyl-ACP → Lauroyl-KDO2-lipid IV(A) + ACP  (cytosol)
   Genes: IHFGKI_11770

6. CMP-3-deoxy-D-manno-oct-2-ulosonate:lipid IVA 3-deoxy-D-manno-oct-2-ulosonate transferase, EC 2.4.99.12
   CMP-KDO + Lipid IV(A) ⇌ CMP + H+ + KDO-lipid IV(A)  (cytosol)
   Genes: IHFGKI_13960

7. D-glycero-beta-D-manno-heptose-7-phosphate aldose-ketose-isomerase, EC 5.3.1.28
   Sedoheptulose7-phosphate ⇌ D-Glycero-D-manno-heptose7-phosphate  (cytosol)
   Genes: IHFGKI_09685

8. (R)-3-Hydroxytetradecanoly-[acyl-carrier-protein]:UDP-N-acetyl-glucosamine 3-O-(3-hydroxytetradecanoyl)transferase, EC 2.3.1.129
   UDP-N-acetylglucosamine + H+ + HMA → UDP-3-O-(beta-hydroxymyristoyl)-N-acetylglucosamine + ACP  (cytosol)
   Genes: IHFGKI_12140 and (IHFGKI_00780 or IHFGKI_07955)

9. UDP-3-O-[(3R)-3-hydroxymyristoyl]-N-acetylglucosamine amidohydrolase, EC 3.5.1.108
   H2O + UDP-3-O-(beta-hydroxymyristoyl)-N-acetylglucosamine ⇌ Acetate + UDP-3-O-(beta-hydroxymyristoyl)-D-glucosamine  (cytosol)
   Genes: IHFGKI_07950

10. (3R)-3-hydroxymyristoyl-[acyl-carrier protein]:UDP-3-O-[(3R)-3-hydroxymyristoyl]-alpha-D-glucosamine N-acetyltransferase, EC 2.3.1.191
   UDP-3-O-(beta-hydroxymyristoyl)-D-glucosamine + HMA → UDP-2,3-bis(3-hydroxytetradecanoyl)glucosamine + ACP  (cytosol)
   Genes: IHFGKI_07945

11. UDP-2,3-bis(3-hydroxytetradecanoyl)glucosamine:2,3-bis-(3-hydroxytetradecanoyl)-alpha-D-glucosaminyl-1-phosphate 2,3-bis(3-hydroxytetradecanoyl)-glucosaminyltransferase, EC 2.4.1.182
   UDP-2,3-bis(3-hydroxytetradecanoyl)glucosamine + Lipid X ⇌ UDP + Lipid A disaccharide  (cytosol)
   Genes: IHFGKI_08350

12. ATP:2,3,2',3'-tetrakis(3-hydroxytetradecanoyl)-D-glucosaminyl-beta-D-1,6-glucosaminyl-alpha-phosphate 4-O'-phosphotransferase, EC 2.7.1.130
   ATP + Lipid A disaccharide → ADP + H+ + Lipid IV(A)  (cytosol)
   Genes: IHFGKI_01710

13. UDP-2,3-bis[(3R)-3-hydroxymyristoyl]-alpha-D-glucosamine 2,3-bis[(3R)-3-hydroxymyristoyl]-beta-D-glucosaminyl 1-phosphate phosphohydrolase, EC 3.6.1.54
   H2O + UDP-2,3-bis(3-hydroxytetradecanoyl)glucosamine → 2 H+ + UMP + Lipid X  (cytosol)
   Genes: IHFGKI_13645

14. D-glycero-alpha-D-manno-heptose 7-phosphate aldose-ketose-isomerase, EC 5.3.1.28
   Sedoheptulose7-phosphate ⇌ (5R)-5-[(1R)-1-hydroxy-2-(phosphonatooxy)ethyl]-alpha-D-lyxopyranose  (cytosol)
   Genes: IHFGKI_09685

15. ATP:D-glycero-alpha-D-manno-heptose 7-phosphate 1-phosphotransferase, EC 2.7.1.168
   ATP + (5R)-5-[(1R)-1-hydroxy-2-(phosphonatooxy)ethyl]-alpha-D-lyxopyranose ⇌ ADP + H+ + (5R)-5-[(1R)-1-hydroxy-2-(phosphonatooxy)ethyl]-1-O-phosphonato-alpha-D-lyxopyranose  (cytosol)
   Genes: IHFGKI_09690

Subsystem: Lipopolysaccharide biosynthesis